pyrimidine deoxyribonucleotides de novo biosynthesis II in Blautia producta
Subsystem of YL58 (AGStecher/OMM12-Resource), a genome-scale metabolic model of Blautia producta. It holds 31 reactions and 3 genes.

reaction | equation | compartment | EC | gene rule | PMID
NAD+ phosphohydrolase | H2O + NAD → 2 H+ + AMP + Nicotinamide ribonucleotide | cytosol | 3.6.1.23, 3.6.1.9, 3.6.1.19 | QQQ93632_1 | -
ATP:2'-deoxy-5-hydroxymethylcytidine-5'-diphosphate phosphotransferase | ATP + 2'-Deoxy-5-hydroxymethylcytidine-5'-diphosphate ⇌ ADP + 2'-Deoxy-5-hydroxymethylcytidine-5'-triphosphate | cytosol | 2.7.4.6 | QQQ94610_1 | -
ATP:UDP phosphotransferase | ATP + UDP ⇌ ADP + UTP | cytosol | 2.7.4.6 | QQQ94610_1 | -
Uridine triphosphate pyrophosphohydrolase | H2O + UTP → PPi + 2 H+ + UMP | cytosol | 3.6.1.23, 3.6.1.9, 3.6.1.19 | QQQ93632_1 | -
Anaerobic Uridine desoxribonucleotide-triphosphate reductase | H+ + Formate + UTP → H2O + CO2 + dUTP | cytosol | 1.1.98.6 | QQQ91802_1 | -
dUTP nucleotidohydrolase | H2O + dUTP → PPi + 2 H+ + dUMP | cytosol | 3.6.1.23, 3.6.1.9, 3.6.1.19 | QQQ93632_1 | -
ATP:dUDP phosphotransferase | ATP + dUDP ⇌ ADP + dUTP | cytosol | 2.7.4.6 | QQQ94610_1 | -
FAD nucleotidohydrolase | H2O + FAD → 2 H+ + AMP + FMN | cytosol | 3.6.1.23, 3.6.1.9, 3.6.1.19 | QQQ93632_1 | -
UDP-glucose glucophosphohydrolase | H2O + UDP-glucose → 2 H+ + UMP + Glucose-1-phosphate | cytosol | 3.6.1.23, 3.6.1.9, 3.6.1.19 | QQQ93632_1 | -
ATP:GDP phosphotransferase | ATP + GDP ⇌ ADP + GTP | cytosol | 2.7.4.6 | QQQ94610_1 | -
ATP:nucleoside-diphosphate phosphotransferase | ATP + NDP ⇌ ADP + NTP | cytosol | 2.7.4.6 | QQQ94610_1 | -
GTP diphosphohydrolase (diphosphate-forming) | H2O + GTP → PPi + 2 H+ + GMP | cytosol | 3.6.1.23, 3.6.1.9, 3.6.1.19 | QQQ93632_1 | -
3'-phosphoadenylyl-sulfate sulfohydrolase | H2O + 3-phosphoadenylylsulfate → 2 H+ + Adenosine 3-5-bisphosphate + Sulfate | cytosol | 3.6.1.23, 3.6.1.9, 3.6.1.19 | QQQ93632_1 | -
ATP:CDP phosphotransferase | ATP + CDP ⇌ ADP + CTP | cytosol | 2.7.4.6 | QQQ94610_1 | -
Anaerobic Cytosine desoxribonucleotide-triphosphate reductase | H+ + Formate + CTP → H2O + CO2 + dCTP | cytosol | 1.1.98.6 | QQQ91802_1 | -
ATP:dCDP phosphotransferase | ATP + dCDP ⇌ ADP + dCTP | cytosol | 2.7.4.6 | QQQ94610_1 | -
ATP:IDP phosphotransferase | ATP + IDP ⇌ ADP + ITP | cytosol | 2.7.4.6 | QQQ94610_1 | -
Inosine 5'-triphosphate pyrophosphohydrolase | H2O + ITP → PPi + 2 H+ + IMP | cytosol | 3.6.1.23, 3.6.1.9, 3.6.1.19 | QQQ93632_1 | -
ATP:dADP phosphotransferase | ATP + dADP ⇌ ADP + dATP | cytosol | 2.7.4.6 | QQQ94610_1 | -
ATP:dGDP phosphotransferase | ATP + dGDP ⇌ ADP + dGTP | cytosol | 2.7.4.6 | QQQ94610_1 | -
2'-Deoxyguanosine 5'-triphosphate diphosphohydrolase | H2O + dGTP → PPi + 2 H+ + dGMP | cytosol | 3.6.1.23, 3.6.1.9, 3.6.1.19 | QQQ93632_1 | -
ATP:dTDP phosphotransferase | ATP + dTDP ⇌ ADP + TTP | cytosol | 2.7.4.6 | QQQ94610_1 | -
XTP pyrophosphohydrolase | H2O + XTP → PPi + 2 H+ + XMP | cytosol | 3.6.1.23, 3.6.1.9, 3.6.1.19 | QQQ93632_1 | -
Deamino-NAD+ nucleotidohydrolase | H2O + Deamido-NAD → 2 H+ + AMP + Nicotinate ribonucleotide | cytosol | 3.6.1.23, 3.6.1.9, 3.6.1.19 | QQQ93632_1 | -
Dephospho-CoA nucleotidohydrolase | H2O + Dephospho-CoA → 2 H+ + AMP + Phosphopantetheine | cytosol | 3.6.1.23, 3.6.1.9, 3.6.1.19 | QQQ93632_1 | -
ATP:dIDP phosphotransferase | ATP + dIDP ⇌ ADP + dITP | cytosol | 2.7.4.6 | QQQ94610_1 | -
2'-Deoxyinosine-5'-triphosphate pyrophosphohydrolase | H2O + dITP → PPi + 2 H+ + dIMP | cytosol | 3.6.1.23, 3.6.1.9, 3.6.1.19 | QQQ93632_1 | -
Dinucleotide nucleotidohydrolase | H2O + Dinucleotide → 2 Mononucleotide | cytosol | 3.6.1.23, 3.6.1.9, 3.6.1.19 | QQQ93632_1 | -
inosine triphosphate pyrophosphatase | H2O + 6-Thioinosine-5'-triphosphate → PPi + H+ + 6-Thioinosine 5'-monophosphate | cytosol | 3.6.1.23, 3.6.1.9, 3.6.1.19 | QQQ93632_1 | -
Anaerobic Adenosine desoxribonucleotide-triphosphate reductase | H+ + ATP + Formate → H2O + CO2 + dATP | cytosol | 1.1.98.6 | QQQ91802_1 | -
Anaerobic Guanine desoxribonucleotide-triphosphate reductase | H+ + Formate + GTP → H2O + CO2 + dGTP | cytosol | 1.1.98.6 | QQQ91802_1 | -